A KEGG organism pathway
Organism: Saccharolobus islandicus L.D.8.5 (Prokaryotes > Archaea > Thermoproteota > Saccharolobus)
Projected from a reference pathway through KEGG orthologs, so not all of it need apply to this organism.
Only part of this genome's gene assignments is listed here.

Reaction sequence 1 (genes listed for only part of it):
1) D-Fructose 6-phosphate => D-Glucosamine 6-phosphate. Reaction R00768.
2) D-Glucosamine 6-phosphate <=> D-Galactosamine 6-phosphate (R12220, EC 5.1.3.42). Catalysed by D-glucosamine-6-phosphate 4-epimerase: LD85_0093.
3) D-Galactosamine 6-phosphate <=> alpha-D-Galactosamine 1-phosphate (R12221, EC 5.4.2.13). Catalysed by phosphogalactosamine/phosphoglucosamine mutase: LD85_2187.
4) alpha-D-Galactosamine 1-phosphate => N-Acetyl-alpha-D-galactosamine 1-phosphate. Acetyl-CoA + alpha-D-Galactosamine 1-phosphate <=> CoA + N-Acetyl-alpha-D-galactosamine 1-phosphate (R12242, EC 2.3.1.276). Catalysed by UDP-N-acetylglucosamine diphosphorylase / glucose-1-phosphate thymidylyltransferase / UDP-N-acetylgalactosamine diphosphorylase / glucosamine-1-phosphate N-acetyltransferase / galactosamine-1-phosphate N-acetyltransferase: LD85_1602.
5) N-Acetyl-alpha-D-galactosamine 1-phosphate <=> UDP-N-acetyl-D-galactosamine. UTP + N-Acetyl-alpha-D-galactosamine 1-phosphate <=> Diphosphate + UDP-N-acetyl-D-galactosamine (R10183, EC 2.7.7.83). Catalysed by UDP-N-acetylglucosamine diphosphorylase / glucose-1-phosphate thymidylyltransferase / UDP-N-acetylgalactosamine diphosphorylase / glucosamine-1-phosphate N-acetyltransferase / galactosamine-1-phosphate N-acetyltransferase: LD85_1602.

Reaction sequence 2 (genes listed for only part of it):
1) D-Fructose 6-phosphate => D-Glucosamine 6-phosphate. Reaction R00768.
2) D-Glucosamine 6-phosphate <=> alpha-D-Glucosamine 1-phosphate. alpha-D-Glucosamine 1-phosphate <=> D-Glucosamine 6-phosphate (R02060, EC 5.4.2.10). Catalysed by phosphogalactosamine/phosphoglucosamine mutase: LD85_2187.
3) alpha-D-Glucosamine 1-phosphate => N-Acetyl-alpha-D-glucosamine 1-phosphate. Acetyl-CoA + alpha-D-Glucosamine 1-phosphate <=> CoA + N-Acetyl-alpha-D-glucosamine 1-phosphate (R05332, EC 2.3.1.157). Catalysed by UDP-N-acetylglucosamine diphosphorylase / glucose-1-phosphate thymidylyltransferase / UDP-N-acetylgalactosamine diphosphorylase / glucosamine-1-phosphate N-acetyltransferase / galactosamine-1-phosphate N-acetyltransferase: LD85_1602.
4) N-Acetyl-alpha-D-glucosamine 1-phosphate => UDP-N-acetyl-alpha-D-glucosamine. UTP + N-Acetyl-alpha-D-glucosamine 1-phosphate <=> Diphosphate + UDP-N-acetyl-alpha-D-glucosamine (R00416, EC 2.7.7.23). Catalysed by UDP-N-acetylglucosamine diphosphorylase / glucose-1-phosphate thymidylyltransferase / UDP-N-acetylgalactosamine diphosphorylase / glucosamine-1-phosphate N-acetyltransferase / galactosamine-1-phosphate N-acetyltransferase: LD85_1602.

Reaction sequence 3 (genes listed for only part of it):
1) UDP-glucose => UDP-glucuronate. UDP-glucose + H2O + 2 NAD+ <=> UDP-glucuronate + 2 NADH + 2 H+ (R00286, EC 1.1.1.22). Catalysed by UDPglucose 6-dehydrogenase: LD85_1086.
2) UDP-glucuronate => UDP-D-xylose. UDP-glucuronate <=> UDP-D-xylose + CO2 (R01384, EC 4.1.1.35). Catalysed by UDP-glucuronate decarboxylase: LD85_1087.
3) UDP-D-xylose <=> UDP-L-arabinose. Reaction R01473.

Further reactions:
  D-Glucose 1-phosphate <=> UDP-glucose. UTP + D-Glucose 1-phosphate <=> Diphosphate + UDP-glucose (R00289, EC 2.7.7.9). Catalysed by UTP--glucose-1-phosphate uridylyltransferase: LD85_1085.
  D-Mannose 1-phosphate <=> GDP-mannose. GTP + D-Mannose 1-phosphate <=> Diphosphate + GDP-mannose (R00885, EC 2.7.7.13). Catalysed by mannose-1-phosphate guanylyltransferase: LD85_2043.
  UDP-glucose <=> UDP-alpha-D-galactose (R00291, EC 5.1.3.2). Catalysed by UDP-glucose 4-epimerase: LD85_2235.
  N-Acetyl-D-glucosamine 6-phosphate => D-Glucosamine 6-phosphate. N-Acetyl-D-glucosamine 6-phosphate + H2O <=> D-Glucosamine 6-phosphate + Acetate (R02059, EC 3.5.1.25). Catalysed by N-acetylglucosamine-6-phosphate deacetylase: LD85_2957.
  D-Glucose 1-phosphate => dTDP-glucose. dTTP + D-Glucose 1-phosphate <=> Diphosphate + dTDP-glucose (R02328, EC 2.7.7.24). Catalysed by glucose-1-phosphate thymidylyltransferase: LD85_0642, LD85_1069, LD85_1121, LD85_1981; UDP-N-acetylglucosamine diphosphorylase / glucose-1-phosphate thymidylyltransferase / UDP-N-acetylgalactosamine diphosphorylase / glucosamine-1-phosphate N-acetyltransferase / galactosamine-1-phosphate N-acetyltransferase: LD85_1602.
  UDP-glucose => UDP-6-sulfoquinovose. UDP-glucose + Sulfite <=> UDP-6-sulfoquinovose + H2O (R05775, EC 3.13.1.1). Catalysed by UDP-sulfoquinovose synthase: LD85_3052.

The pathway described above: Amino sugar and nucleotide sugar metabolism - Saccharolobus islandicus L.D.8.5
KEGG pathway sii00520
Class: Metabolism > Glycan biosynthesis and metabolism

Modules complete in this genome:
  UDP-GlcNAc biosynthesis, prokaryotes, Fru-6P => UDP-GlcNAc (M00909)
  UDP-GalNAc biosynthesis, Fru-6P => UDP-GalNAc (M01002)
